A KEGG organism pathway
Organism: Chondrocystis sp. NIES-4102 (Prokaryotes > Bacteria > Cyanobacteriota > Chondrocystis)
Projected from a reference pathway through KEGG orthologs, so not all of it need apply to this organism.

[Reaction sequence 1]
1. CO2 + D-Ribulose 1,5-bisphosphate => 3-Phospho-D-glycerate. D-Ribulose 1,5-bisphosphate + CO2 + H2O <=> 2 3-Phospho-D-glycerate (R00024, EC 4.1.1.39). Catalysed by ribulose-bisphosphate carboxylase large chain: rbcL (NIES4102_28340); ribulose-bisphosphate carboxylase small chain: rbcS (NIES4102_28360).
2. 3-Phospho-D-glycerate <=> 3-Phospho-D-glyceroyl phosphate. ATP + 3-Phospho-D-glycerate <=> ADP + 3-Phospho-D-glyceroyl phosphate (R01512, EC 2.7.2.3). Catalysed by phosphoglycerate kinase: NIES4102_10830.
3. 3-Phospho-D-glyceroyl phosphate <=> D-Glyceraldehyde 3-phosphate. D-Glyceraldehyde 3-phosphate + Orthophosphate + NAD+ <=> 3-Phospho-D-glyceroyl phosphate + NADH + H+ (R01061, EC 1.2.1.12, 1.2.1.59). Catalysed by glyceraldehyde 3-phosphate dehydrogenase (phosphorylating): NIES4102_00290; glyceraldehyde-3-phosphate dehydrogenase (NAD(P)+) (phosphorylating): NIES4102_22850. Alternatively: D-Glyceraldehyde 3-phosphate + Orthophosphate + NADP+ <=> 3-Phospho-D-glyceroyl phosphate + NADPH + H+ (R01063, EC 1.2.1.59). Catalysed by glyceraldehyde-3-phosphate dehydrogenase (NAD(P)+) (phosphorylating): NIES4102_22850.
4. D-Glyceraldehyde 3-phosphate <=> Glycerone phosphate (R01015, EC 5.3.1.1). Catalysed by triosephosphate isomerase (TIM): NIES4102_15030.
5. D-Glyceraldehyde 3-phosphate + Glycerone phosphate <=> D-Fructose 1,6-bisphosphate. D-Fructose 1,6-bisphosphate <=> Glycerone phosphate + D-Glyceraldehyde 3-phosphate (R01068, EC 4.1.2.13). Catalysed by fructose-bisphosphate aldolase, class II: NIES4102_27510.
6. D-Fructose 1,6-bisphosphate => D-Fructose 6-phosphate. D-Fructose 1,6-bisphosphate + H2O <=> D-Fructose 6-phosphate + Orthophosphate (R00762, EC 3.1.3.11). Catalysed by fructose-1,6-bisphosphatase I: NIES4102_01970; fructose-1,6-bisphosphatase II / sedoheptulose-1,7-bisphosphatase: NIES4102_24530.
7. D-Fructose 6-phosphate + D-Glyceraldehyde 3-phosphate <=> D-Erythrose 4-phosphate + D-Xylulose 5-phosphate (R01067, EC 2.2.1.1). Catalysed by transketolase: NIES4102_36710.
8. D-Erythrose 4-phosphate + Glycerone phosphate => Sedoheptulose 1,7-bisphosphate. Sedoheptulose 1,7-bisphosphate <=> Glycerone phosphate + D-Erythrose 4-phosphate (R01829, EC 4.1.2.13). Catalysed by fructose-bisphosphate aldolase, class II: NIES4102_27510.
9. From the product of step 7: D-Erythrose 4-phosphate + D-Fructose 6-phosphate <=> Sedoheptulose 7-phosphate + D-Glyceraldehyde 3-phosphate. Sedoheptulose 7-phosphate + D-Glyceraldehyde 3-phosphate <=> D-Erythrose 4-phosphate + D-Fructose 6-phosphate (R08575, EC 2.2.1.2). Catalysed by transaldolase: NIES4102_01960, talC (NIES4102_15560), tal (NIES4102_18450).
10. From the product of step 8: Sedoheptulose 1,7-bisphosphate => Sedoheptulose 7-phosphate. Sedoheptulose 1,7-bisphosphate + H2O <=> Sedoheptulose 7-phosphate + Orthophosphate (R01845, EC 3.1.3.11, 3.1.3.37). Catalysed by fructose-1,6-bisphosphatase II / sedoheptulose-1,7-bisphosphatase: NIES4102_24530.
11. Sedoheptulose 7-phosphate + D-Glyceraldehyde 3-phosphate <=> D-Ribose 5-phosphate + D-Xylulose 5-phosphate (R01641, EC 2.2.1.1). Catalysed by transketolase: NIES4102_36710.
12. D-Ribose 5-phosphate <=> D-Ribulose 5-phosphate (R01056, EC 5.3.1.6). Catalysed by ribose 5-phosphate isomerase A: rpiA (NIES4102_20310).
13. From the product of step 11: D-Xylulose 5-phosphate <=> D-Ribulose 5-phosphate. D-Ribulose 5-phosphate <=> D-Xylulose 5-phosphate (R01529, EC 5.1.3.1). Catalysed by ribulose-phosphate 3-epimerase: rpe (NIES4102_35030).
14. D-Ribulose 5-phosphate => D-Ribulose 1,5-bisphosphate. ATP + D-Ribulose 5-phosphate <=> ADP + D-Ribulose 1,5-bisphosphate (R01523, EC 2.7.1.19). Catalysed by phosphoribulokinase: prk (NIES4102_13960), NIES4102_30240.

[Reaction sequence 2]
1. alpha-D-Glucose => alpha-D-Glucose 6-phosphate. ATP + alpha-D-Glucose <=> ADP + alpha-D-Glucose 6-phosphate (R01786, EC 2.7.1.2). Catalysed by glucokinase: NIES4102_23860; glucokinase: NIES4102_03620. Alternatively: Polyphosphate + alpha-D-Glucose <=> Polyphosphate + alpha-D-Glucose 6-phosphate (R02189, EC 2.7.1.63). Catalysed by polyphosphate glucokinase: NIES4102_03550.
2. alpha-D-Glucose 6-phosphate <=> D-Fructose 6-phosphate (R13199, EC 5.3.1.9). Catalysed by glucose-6-phosphate isomerase: NIES4102_32670.
3. D-Fructose 6-phosphate => D-Fructose 1,6-bisphosphate. ATP + D-Fructose 6-phosphate <=> ADP + D-Fructose 1,6-bisphosphate (R00756, EC 2.7.1.11). Catalysed by ATP-dependent phosphofructokinase / diphosphate-dependent phosphofructokinase: NIES4102_24940.
4. D-Fructose 1,6-bisphosphate <=> Glycerone phosphate + D-Glyceraldehyde 3-phosphate. Reaction R01068 (NIES4102_27510), as in step 5 of reaction sequence 1.
5. Glycerone phosphate <=> D-Glyceraldehyde 3-phosphate. Reaction R01015 (NIES4102_15030), as in step 4 of reaction sequence 1.
6. D-Glyceraldehyde 3-phosphate <=> 3-Phospho-D-glyceroyl phosphate. Reaction R01061 (NIES4102_00290, NIES4102_22850), as in step 3 of reaction sequence 1. Alternatively: Reaction R01063 (NIES4102_22850), as in step 3 of reaction sequence 1.
7. 3-Phospho-D-glyceroyl phosphate <=> 3-Phospho-D-glycerate. Reaction R01512 (NIES4102_10830), as in step 2 of reaction sequence 1.
8. 3-Phospho-D-glycerate <=> 2-Phospho-D-glycerate. 2-Phospho-D-glycerate <=> 3-Phospho-D-glycerate (R01518, EC 5.4.2.12). Catalysed by 2,3-bisphosphoglycerate-independent phosphoglycerate mutase: NIES4102_25950.
9. 2-Phospho-D-glycerate <=> Phosphoenolpyruvate. 2-Phospho-D-glycerate <=> Phosphoenolpyruvate + H2O (R00658, EC 4.2.1.11). Catalysed by enolase 1/2/3: NIES4102_00300.
10. Phosphoenolpyruvate => Pyruvate. ATP + Pyruvate <=> ADP + Phosphoenolpyruvate (R00200, EC 2.7.1.40). Catalysed by pyruvate kinase: NIES4102_32530.

[Reaction sequence 3]
1. beta-D-Glucose 6-phosphate => D-Glucono-1,5-lactone 6-phosphate. beta-D-Glucose 6-phosphate + NADP+ <=> D-Glucono-1,5-lactone 6-phosphate + NADPH + H+ (R02736, EC 1.1.1.363, 1.1.1.49). Catalysed by glucose-6-phosphate 1-dehydrogenase: NIES4102_01950. Alternatively: beta-D-Glucose 6-phosphate + NAD+ <=> D-Glucono-1,5-lactone 6-phosphate + NADH + H+ (R10907, EC 1.1.1.363). Catalysed by glucose-6-phosphate 1-dehydrogenase: NIES4102_01950.
2. D-Glucono-1,5-lactone 6-phosphate => 6-Phospho-D-gluconate. D-Glucono-1,5-lactone 6-phosphate + H2O <=> 6-Phospho-D-gluconate (R02035, EC 3.1.1.31). Catalysed by 6-phosphogluconolactonase: NIES4102_33080.
3. 6-Phospho-D-gluconate => D-Ribulose 5-phosphate. 6-Phospho-D-gluconate + NADP+ <=> D-Ribulose 5-phosphate + CO2 + NADPH + H+ (R01528, EC 1.1.1.44). Catalysed by 6-phosphogluconate dehydrogenase: gnd (NIES4102_32100). Alternatively: 6-Phospho-D-gluconate + NAD+ <=> D-Ribulose 5-phosphate + CO2 + NADH + H+ (R10221, EC 1.1.1.343). Catalysed by 6-phosphogluconate dehydrogenase: gnd.
4. D-Ribulose 5-phosphate <=> D-Xylulose 5-phosphate. Reaction R01529 (rpe), as in step 13 of reaction sequence 1.
5. From the product of step 3: D-Ribulose 5-phosphate <=> D-Ribose 5-phosphate. Reaction R01056 (rpiA), as in step 12 of reaction sequence 1.
6. D-Ribose 5-phosphate + D-Xylulose 5-phosphate <=> Sedoheptulose 7-phosphate + D-Glyceraldehyde 3-phosphate. Reaction R01641 (NIES4102_36710), as in step 11 of reaction sequence 1.
7. Sedoheptulose 7-phosphate + D-Glyceraldehyde 3-phosphate <=> D-Erythrose 4-phosphate + D-Fructose 6-phosphate. Reaction R08575 (NIES4102_01960, talC, tal), as in step 9 of reaction sequence 1.
8. D-Erythrose 4-phosphate + D-Xylulose 5-phosphate <=> D-Fructose 6-phosphate + D-Glyceraldehyde 3-phosphate. Reaction R01067 (NIES4102_36710), as in step 7 of reaction sequence 1.
9. D-Fructose 6-phosphate <=> alpha-D-Glucose 6-phosphate. Reaction R13199 (NIES4102_32670), as in step 2 of reaction sequence 2.
10. alpha-D-Glucose 6-phosphate <=> beta-D-Glucose 6-phosphate (R02739, EC 5.3.1.9). Catalysed by glucose-6-phosphate isomerase: NIES4102_32670.

[Reaction sequence 4]
1. Glycine + Lipoylprotein <=> [Protein]-S8-aminomethyldihydrolipoyllysine + CO2 (R03425, EC 1.4.4.2). Catalysed by glycine cleavage system P protein (glycine dehydrogenase): NIES4102_10350.
2. [Protein]-S8-aminomethyldihydrolipoyllysine + Tetrahydrofolate <=> Dihydrolipoylprotein + 5,10-Methylenetetrahydrofolate + Ammonia (R04125, EC 2.1.2.10). Catalysed by glycine cleavage system T protein (aminomethyltransferase): NIES4102_24610.
3. Dihydrolipoylprotein => Lipoylprotein. Dihydrolipoylprotein + NAD+ <=> Lipoylprotein + NADH + H+ (R03815, EC 1.8.1.4). Catalysed by dihydrolipoyl dehydrogenase: NIES4102_29720.
4. From the substrate of step 2: Glycine + Tetrahydrofolate => Ammonia + 5,10-Methylenetetrahydrofolate. Glycine + Tetrahydrofolate + NAD+ <=> 5,10-Methylenetetrahydrofolate + Ammonia + CO2 + NADH + H+ (R01221, EC 1.4.1.27). Catalysed by glycine cleavage system P protein (glycine dehydrogenase): NIES4102_10350; dihydrolipoyl dehydrogenase: NIES4102_29720; glycine cleavage system T protein (aminomethyltransferase): NIES4102_24610; glycine cleavage system H protein: NIES4102_10360.

[Reaction sequence 5]
1. Oxaloacetate + Acetyl-CoA <=> Citrate. Citrate + CoA <=> Acetyl-CoA + H2O + Oxaloacetate (R00351, EC 2.3.3.5). Catalysed by 2-methylcitrate synthase: NIES4102_12520.
2. Citrate => Isocitrate. Citrate <=> cis-Aconitate + H2O (R01325, EC 4.2.1.3). Catalysed by aconitate hydratase 2 / 2-methylisocitrate dehydratase: acnB (NIES4102_05170). Then: Isocitrate <=> cis-Aconitate + H2O (R01900, EC 4.2.1.3). Catalysed by aconitate hydratase 2 / 2-methylisocitrate dehydratase: acnB. Alternatively: Citrate <=> Isocitrate (R01324, EC 4.2.1.3). Catalysed by aconitate hydratase 2 / 2-methylisocitrate dehydratase: acnB.
3. Isocitrate => 2-Oxoglutarate. Isocitrate + NADP+ <=> Oxalosuccinate + NADPH + H+ (R01899, EC 1.1.1.42). Catalysed by isocitrate dehydrogenase: NIES4102_29530. Then: Oxalosuccinate <=> 2-Oxoglutarate + CO2 (R00268, EC 1.1.1.42). Catalysed by isocitrate dehydrogenase: NIES4102_29530. Alternatively: Isocitrate + NADP+ <=> 2-Oxoglutarate + CO2 + NADPH + H+ (R00267, EC 1.1.1.42). Catalysed by isocitrate dehydrogenase: NIES4102_29530.

[Reaction sequence 6]
1. L-Serine => O-Acetyl-L-serine. L-Serine + Acetyl-CoA <=> O-Acetyl-L-serine + CoA (R00586, EC 2.3.1.30). Catalysed by serine O-acetyltransferase: NIES4102_01280, NIES4102_01290, NIES4102_12460, NIES4102_38320.
2. O-Acetyl-L-serine + Hydrogen sulfide => L-Cysteine. O-Acetyl-L-serine + Hydrogen sulfide <=> L-Cysteine + Acetate (R00897, EC 2.5.1.47). Catalysed by cysteine synthase: cysK (NIES4102_02310), NIES4102_19350.

[Reaction sequence 7 (genes listed for only part of it)]
1. D-Ribulose 1,5-bisphosphate => 2-Phosphoglycolate + 3-Phospho-D-glycerate. D-Ribulose 1,5-bisphosphate + Oxygen <=> 3-Phospho-D-glycerate + 2-Phosphoglycolate (R03140, EC 4.1.1.39). Catalysed by ribulose-bisphosphate carboxylase large chain: rbcL; ribulose-bisphosphate carboxylase small chain: rbcS.
2. 2-Phosphoglycolate => Glycolate. Reaction R01334. No gene is listed for this step.
3. Glycolate + Oxygen => Glyoxylate + Hydrogen peroxide. Reaction R00475. No gene is listed for this step.
4. Hydrogen peroxide => Oxygen. 2 Hydrogen peroxide <=> Oxygen + 2 H2O (R00009, EC 1.11.1.6). Catalysed by catalase: NIES4102_17170.
5. From the product of step 3: Glyoxylate + L-Glutamate => 2-Oxoglutarate + Glycine. Glycine + 2-Oxoglutarate <=> Glyoxylate + L-Glutamate (R00372, EC 2.6.1.44). Catalysed by alanine-glyoxylate transaminase / serine-glyoxylate transaminase / serine-pyruvate transaminase: NIES4102_00350.
* Alternative to step 5: Glyoxylate => Glycine. L-Alanine + Glyoxylate <=> Pyruvate + Glycine (R00369, EC 2.6.1.44). Catalysed by alanine-glyoxylate transaminase / serine-glyoxylate transaminase / serine-pyruvate transaminase: NIES4102_00350.
6. Glycine => L-Serine. 5,10-Methylenetetrahydrofolate + Glycine + H2O <=> Tetrahydrofolate + L-Serine (R00945, EC 2.1.2.1). Catalysed by glycine hydroxymethyltransferase: NIES4102_37350.
7. L-Serine + Glyoxylate <=> Hydroxypyruvate + Glycine (R00588, EC 2.6.1.45). Catalysed by alanine-glyoxylate transaminase / serine-glyoxylate transaminase / serine-pyruvate transaminase: NIES4102_00350.
8. Hydroxypyruvate => D-Glycerate. Reaction R01388 or R01392. No gene is listed for this step.
9. D-Glycerate => 3-Phospho-D-glycerate. ATP + D-Glycerate <=> ADP + 3-Phospho-D-glycerate (R01514, EC 2.7.1.31). Catalysed by D-glycerate 3-kinase: NIES4102_26180.
10. From the product of step 7: Glycine => Ammonia. Reaction R01221 (NIES4102_10350, NIES4102_29720, NIES4102_24610, NIES4102_10360), as in step 4 of reaction sequence 4.

[Reaction sequence 8 (genes listed for only part of it)]
1. Acetyl-CoA + Oxaloacetate <=> Citrate. Reaction R00351 (NIES4102_12520), as in step 1 of reaction sequence 5.
2. Citrate => Isocitrate. Reaction R01325 (acnB), as in step 2 of reaction sequence 5. Then: Reaction R01900 (acnB), as in step 2 of reaction sequence 5. Alternatively: Reaction R01324 (acnB), as in step 2 of reaction sequence 5.
3. Isocitrate => 2-Oxoglutarate. Reaction R01899 (NIES4102_29530), as in step 3 of reaction sequence 5. Then: Reaction R00268 (NIES4102_29530), as in step 3 of reaction sequence 5. Alternatively: Reaction R00267 (NIES4102_29530), as in step 3 of reaction sequence 5.
4. 2-Oxoglutarate + Enzyme N6-(lipoyl)lysine => [Dihydrolipoyllysine-residue succinyltransferase] S-succinyldihydrolipoyllysine. Reaction R00621 then R03316 or R01700. No gene is listed for this step.
5. [Dihydrolipoyllysine-residue succinyltransferase] S-succinyldihydrolipoyllysine => Succinyl-CoA + Enzyme N6-(dihydrolipoyl)lysine. Reaction R02570. No gene is listed for this step.
6. Enzyme N6-(dihydrolipoyl)lysine => Enzyme N6-(lipoyl)lysine. Enzyme N6-(dihydrolipoyl)lysine + NAD+ <=> Enzyme N6-(lipoyl)lysine + NADH + H+ (R07618, EC 1.8.1.4). Catalysed by dihydrolipoyl dehydrogenase: NIES4102_29720.
7. Succinyl-CoA <=> Succinate. ATP + Succinate + CoA <=> ADP + Orthophosphate + Succinyl-CoA (R00405, EC 6.2.1.5). Catalysed by succinyl-CoA synthetase alpha subunit: NIES4102_10810; succinyl-CoA synthetase beta subunit: NIES4102_10800.
8. Succinate <=> Fumarate. Quinone + Succinate <=> Hydroquinone + Fumarate (R02164, EC 1.3.5.1). Catalysed by succinate dehydrogenase flavoprotein subunit: sdhA (NIES4102_36100); succinate dehydrogenase iron-sulfur subunit: sdhB (NIES4102_22200); succinate dehydrogenase cytochrome b subunit: NIES4102_38660.
9. Fumarate <=> (S)-Malate. Reaction R01082. No gene is listed for this step.
10. (S)-Malate => Oxaloacetate. (S)-Malate + Quinone <=> Oxaloacetate + Hydroquinone (R00361, EC 1.1.5.4). Catalysed by malate dehydrogenase (quinone): NIES4102_22190.

[Further reactions]
* Acetyl-CoA => Malonyl-CoA. ATP + Acetyl-CoA + HCO3- <=> ADP + Orthophosphate + Malonyl-CoA (R00742, EC 6.4.1.2). Catalysed by acetyl-CoA carboxylase, biotin carboxylase subunit: accC (NIES4102_10010); acetyl-CoA carboxylase carboxyl transferase subunit alpha: accA (NIES4102_20110); acetyl-CoA carboxylase carboxyl transferase subunit beta: NIES4102_36310; acetyl-CoA carboxylase biotin carboxyl carrier protein: NIES4102_04970.
* Pyruvate => Phosphoenolpyruvate. ATP + Pyruvate + H2O <=> AMP + Phosphoenolpyruvate + Orthophosphate (R00199, EC 2.7.9.2). Catalysed by pyruvate, water dikinase: NIES4102_19730, NIES4102_36400.
* Phosphoenolpyruvate => Oxaloacetate. Orthophosphate + Oxaloacetate <=> H2O + Phosphoenolpyruvate + CO2 (R00345, EC 4.1.1.31). Catalysed by phosphoenolpyruvate carboxylase: ppc (NIES4102_00440).
* (S)-Malate <=> Pyruvate. (S)-Malate + NAD+ <=> Pyruvate + CO2 + NADH + H+ (R00214, EC 1.1.1.38). Catalysed by malate dehydrogenase (oxaloacetate-decarboxylating): NIES4102_35750.
* Acetate <=> Acetyl phosphate. ATP + Acetate <=> ADP + Acetyl phosphate (R00315, EC 2.7.2.1). Catalysed by acetate kinase: ackA1 (NIES4102_19800).
* Acetate => Acetyl-CoA. ATP + Acetate + CoA <=> AMP + Diphosphate + Acetyl-CoA (R00235, EC 6.2.1.1). Catalysed by acetyl-CoA synthetase: acsA (NIES4102_24190).
* 10-Formyltetrahydrofolate => 5,10-Methenyltetrahydrofolate. 5,10-Methenyltetrahydrofolate + H2O <=> 10-Formyltetrahydrofolate + H+ (R01655, EC 3.5.4.9). Catalysed by methylenetetrahydrofolate dehydrogenase (NADP+) / methenyltetrahydrofolate cyclohydrolase: NIES4102_02340.
* 5,10-Methenyltetrahydrofolate => 5,10-Methylenetetrahydrofolate. 5,10-Methylenetetrahydrofolate + NADP+ <=> 5,10-Methenyltetrahydrofolate + NADPH (R01220, EC 1.5.1.5). Catalysed by methylenetetrahydrofolate dehydrogenase (NADP+) / methenyltetrahydrofolate cyclohydrolase: NIES4102_02340.
* 5,10-Methylenetetrahydrofolate => 5-Methyltetrahydrofolate. 5-Methyltetrahydrofolate + NAD+ <=> 5,10-Methylenetetrahydrofolate + NADH + H+ (R07168, EC 1.5.1.54). Catalysed by methylenetetrahydrofolate reductase (NADH): NIES4102_25310.
* 2-Dehydro-3-deoxy-6-phospho-D-gluconate <=> D-Glyceraldehyde 3-phosphate + Pyruvate (R05605, EC 4.1.2.14). Catalysed by 2-dehydro-3-deoxyphosphogluconate aldolase / (4S)-4-hydroxy-2-oxoglutarate aldolase: NIES4102_06800.
* 3-Phospho-D-glycerate => 3-Phosphonooxypyruvate. 3-Phospho-D-glycerate + NAD+ <=> 3-Phosphonooxypyruvate + NADH + H+ (R01513, EC 1.1.1.95). Catalysed by D-3-phosphoglycerate dehydrogenase / 2-oxoglutarate reductase: NIES4102_29790.
* D-Ribose 5-phosphate <=> 5-Phospho-alpha-D-ribose 1-diphosphate. ATP + D-Ribose 5-phosphate <=> AMP + 5-Phospho-alpha-D-ribose 1-diphosphate (R01049, EC 2.7.6.1). Catalysed by ribose-phosphate pyrophosphokinase: NIES4102_30190.
* (Z)-But-2-ene-1,2,3-tricarboxylate <=> (2S,3R)-3-Hydroxybutane-1,2,3-tricarboxylate. (2S,3R)-3-Hydroxybutane-1,2,3-tricarboxylate <=> (Z)-But-2-ene-1,2,3-tricarboxylate + H2O (R04425, EC 4.2.1.99). Catalysed by aconitate hydratase 2 / 2-methylisocitrate dehydratase: acnB.
* Pyruvate => Acetyl-CoA. Pyruvate + CoA + NAD+ <=> Acetyl-CoA + CO2 + NADH + H+ (R00209, EC 1.2.1.104). Catalysed by pyruvate dehydrogenase E1 component subunit alpha: NIES4102_06180; pyruvate dehydrogenase E1 component subunit beta: acoB (NIES4102_32170); dihydrolipoyl dehydrogenase: NIES4102_29720; pyruvate dehydrogenase E2 component (dihydrolipoyllysine-residue acetyltransferase): NIES4102_07110.
* 2-Oxoglutarate => Succinyl-CoA. 2-Oxoglutarate + CoA + NAD+ <=> Succinyl-CoA + CO2 + NADH + H+ (R08549, EC 1.2.1.105). Catalysed by dihydrolipoyl dehydrogenase: NIES4102_29720.
* alpha-D-Glucose 6-phosphate <=> beta-D-Fructose 6-phosphate (R02740, EC 5.3.1.9). Catalysed by glucose-6-phosphate isomerase: NIES4102_32670.
* L-Serine => Ammonia + Pyruvate. L-Serine <=> Pyruvate + Ammonia (R00220, EC 4.3.1.19). Catalysed by threonine dehydratase: NIES4102_08220.
* D-Gluconic acid => 6-Phospho-D-gluconate. ATP + D-Gluconic acid <=> ADP + 6-Phospho-D-gluconate (R01737, EC 2.7.1.12). Catalysed by gluconokinase: NIES4102_17610.
* Formaldehyde => Formate. S-Formylglutathione + H2O <=> Formate + Glutathione (R00527, EC 3.1.2.12). Catalysed by S-formylglutathione hydrolase: NIES4102_09210.
* Formaldehyde => Formate. S-(Hydroxymethyl)glutathione + NAD+ <=> S-Formylglutathione + NADH + H+ (R06983, EC 1.1.1.284). Catalysed by S-(hydroxymethyl)glutathione dehydrogenase / alcohol dehydrogenase: NIES4102_00640.
* Formamide => Formate + Ammonia. Formamide + H2O <=> Formate + Ammonia (R00524, EC 3.5.1.49). Catalysed by formamidase: NIES4102_03680.
* Links beta-D-Glucose and D-Glucono-1,5-lactone. beta-D-Glucose + NAD+ <=> D-Glucono-1,5-lactone + NADH + H+ (R01520, EC 1.1.1.47). Catalysed by glucose 1-dehydrogenase: NIES4102_04060.
* Links beta-D-Glucose and D-Glucono-1,5-lactone. beta-D-Glucose + NADP+ <=> D-Glucono-1,5-lactone + NADPH + H+ (R01521, EC 1.1.1.47). Catalysed by glucose 1-dehydrogenase: NIES4102_04060.

Name of this pathway: Carbon metabolism - Chondrocystis sp. NIES-4102
KEGG pathway chon01200
Class: Pathway map

Carbon metabolism is the most basic aspect of life. This map presents an overall view of central carbon metabolism, where the number of carbons is shown for each compound denoted by a circle, excluding a cofactor (CoA, CoM, THF, or THMPT) that is replaced by an asterisk. The map contains carbon utilization pathways of glycolysis (map00010), pentose phosphate pathway (map00030), and citrate cycle (map00020), and six known carbon fixation pathways (map00710 and map00720) as well as some pathways of methane metabolism (map00680). The six carbon fixation pathways are: (1) reductive pentose phosphate cycle (Calvin cycle) in plants and cyanobacteria that perform oxygenic photosynthesis, (2) reductive citrate cycle in photosynthetic green sulfur bacteria and some chemolithoautotrophs, (3) 3-hydroxypropionate bi-cycle in photosynthetic green nonsulfur bacteria, two variants of 4-hydroxybutyrate pathways in Crenarchaeota called (4) hydroxypropionate-hydroxybutyrate cycle and (5) dicarboxylate-hydroxybutyrate cycle, and (6) reductive acetyl-CoA pathway in methanogenic bacteria.

[Modules complete in this genome]
* Cysteine biosynthesis, serine => cysteine (M00021)
* Citrate cycle, first carbon oxidation, oxaloacetate => 2-oxoglutarate (M00010)
* Glycolysis, core module involving three-carbon compounds (M00002)
* Pentose phosphate pathway (Pentose phosphate cycle) (M00004)
* PRPP biosynthesis, ribose-5P => PRPP (M00005)
* Pentose phosphate pathway, oxidative phase, glucose-6P => ribulose-5P (M00006)
* Glycolysis (Embden-Meyerhof pathway), glucose => pyruvate (M00001)
* Pentose phosphate pathway, non-oxidative phase, fructose-6P => ribose-5P (M00007)
* Glycine cleavage system (M00621)
* Pyruvate oxidation, pyruvate => acetyl-CoA (M00307)
* Reductive pentose phosphate cycle (Calvin cycle) (M00165)
